One subsystem of SRR9220161.asm1 (Gibbons-Lab/2021_microbiome_course_data), a genome-scale metabolic model of an organism or community that the file does not name: 3 reactions and 11 genes.
The model file names no subsystems; reactions are grouped by the subsystem or pathway that their identifiers have in BiGG, VMH, KEGG or MetaCyc, so a group may be only a fragment of its pathway.

1. HYDA1
   Hydrogen [extracellular space] + 2 H+ [cytosol] + Menaquinone 6 [cytosol] → 2 H+ [extracellular space] + Menaquinol 6 [cytosol]
   Genes: k141_196_152 and k141_196_154 and k141_196_155
   MetaNetX MNXR100758

2. NADPHQR
   H+ + Menaquinone 6 + Nicotinamide adenine dinucleotide phosphate - reduced → Menaquinol 6 + Nicotinamide adenine dinucleotide phosphate  (cytosol)
   Genes: k141_43_54
   MetaNetX MNXR101890

3. NDH 1
   3 H+ [cytosol] + Menaquinone 6 [cytosol] + Nicotinamide adenine dinucleotide phosphate - reduced [cytosol] → 2 H+ [extracellular space] + Menaquinol 6 [cytosol] + Nicotinamide adenine dinucleotide phosphate [cytosol]
   Genes: k141_93_100 and k141_93_88 and k141_93_89 and k141_93_90 and k141_93_94 and k141_93_98 and k141_93_99
   MetaNetX MNXR101927

Genes: k141_196_152, k141_196_154, k141_196_155, k141_43_54, k141_93_100, k141_93_88, k141_93_89, k141_93_90, k141_93_94, k141_93_98, k141_93_99

Subsystem: Respiratory chain